One subsystem of 2702.334 (emmamglass/Gardnerella_Pangenome), a genome-scale metabolic model of Gardnerella vaginalis: 4 reactions and 4 genes.
The model file names no subsystems; reactions are grouped by the subsystem or pathway that their identifiers have in BiGG, VMH, KEGG or MetaCyc, so a group may be only a fragment of its pathway.
The model names genes by KEGG entries, such as gva:HMPREF0424_1019. These are probably homologs, not this organism's own genes.

1. O-Phospho-4-hydroxy-L-threonine phospho-lyase (adding water), EC 4.2.3.1
   4-(Phosphonooxy)-threonine + H2O → 4-Hydroxy-L-threonine + Phosphate  (cytosol)
   Genes: gva:HMPREF0424_1019

2. PYRIDOXINE-4-DEHYDROGENASE-RXN, EC 1.1.1.65
   Pyridoxol + NADP ⇌ Pyridoxal + NADPH + H+  (cytosol)
   Genes: gva:HMPREF0424_0214

3. ATP:pyridoxal 5'-phosphotransferase, EC 2.7.1.35
   ATP + Pyridoxal ⇌ ADP + Pyridoxal phosphate + H+  (cytosol)

4. R07456
   Pyridoxal phosphate + L-Glutamate → L-Glutamine + Glyceraldehyde3-phosphate + D-Ribulose5-phosphate  (cytosol)
   Genes: gva:HMPREF0424_1059 or gva:HMPREF0424_1060

Subsystem: Vitamin B6 metabolism